Skeletal Muscle ['T3(81363)'] (ACabbia/tissueModels-distance): Triacylglycerol Synthesis
Organism: an organism or community that the file does not name
9 reactions and 24 genes.
The model file names no subsystems; reactions are grouped by the subsystem or pathway that their identifiers have in BiGG, VMH, KEGG or MetaCyc, so a group may be only a fragment of its pathway.

reaction | equation | compartment | EC | gene rule | PMID
glycerol-3-phosphate acyltransferase | fatty acyl-CoA + sn-glycerol 3-phosphate(2-) => 1-lysophosphatidic acid + coenzyme A(4-) + 2 H+ | cytoplasm | - | HGNC:24865 or HGNC:25193 | -
1-acylglycerol-3-phosphate O-acyltransferase 1 | fatty acyl-CoA + 1-lysophosphatidic acid => coenzyme A(4-) + 6 H+ + phosphatidate(2-) | cytoplasm | - | HGNC:20880 or HGNC:20885 or HGNC:20886 or HGNC:25193 or HGNC:324 or HGNC:325 or HGNC:326 | -
phosphatidic acid phosphatase | H2O + phosphatidate(2-) => diglyceride + phosphate | cytoplasm | - | HGNC:9228 or HGNC:9229 or HGNC:9230 | -
diacylglycerol acyltransferase | fatty acyl-CoA + diglyceride => coenzyme A(4-) + 4 H+ + triglyceride | cytoplasm | - | HGNC:16940 or HGNC:2843 | -
lipase | H2O + triglyceride => fatty acid anion + diglyceride + H+ | cytoplasm | - | HGNC:1848 or HGNC:18590 or HGNC:6619 or HGNC:6677 | -
lipase | diglyceride + H2O => fatty acid anion + H+ + monoglyceride | cytoplasm | - | HGNC:1848 or HGNC:6677 | -
lipase | H2O + monoglyceride => fatty acid anion + glycerol + H+ | cytoplasm | - | HGNC:17038 | -
monoacylglycerol acyltransferase | fatty acyl-CoA + monoglyceride => coenzyme A(4-) + diglyceride + 4 H+ | cytoplasm | - | HGNC:18210 or HGNC:23248 | -
lipase | H2O + triglyceride => fatty acid anion + diglyceride + H+ | extracellular space | - | HGNC:6619 or HGNC:6622 or HGNC:6623 or HGNC:6677 or HGNC:9155 or HGNC:9156 | -

Genes: HGNC:20880, HGNC:20885, HGNC:20886, HGNC:25193, HGNC:324, HGNC:325, HGNC:326, HGNC:16940, HGNC:2843, HGNC:24865, HGNC:1848, HGNC:18590, HGNC:6619, HGNC:6677, HGNC:17038, HGNC:6622, HGNC:6623, HGNC:9155, HGNC:9156, HGNC:18210, HGNC:23248, HGNC:9228, HGNC:9229, HGNC:9230